SRR9219941.asm1 (Gibbons-Lab/2021_microbiome_course_data): Pyrimidine metabolism
Organism: an organism or community that the file does not name
8 reactions and 7 genes.
The model file names no subsystems; reactions are grouped by the subsystem or pathway that their identifiers have in BiGG, VMH, KEGG or MetaCyc, so a group may be only a fragment of its pathway.

1. DCTP deaminase (DCTPD2), EC 3.5.4.13
   CTP + H2O + H+ → Ammonium + UTP  (cytosol)
   Genes: k141_253_25

2. RNTR4_2
   Reduced FMN + UTP → DUTP + FMN C17H19N4O9P + H2O  (cytosol)
   Genes: k141_79_33

3. Dihydropyrimidinase (DHPD), EC 3.5.2.2
   5,6-dihydrouracil + H2O → N-Carbamoyl-beta-alanine + H+  (cytosol)
   Genes: k141_92_10

4. Pyrimidine-nucleoside phosphorylase (cytosine) (PYNP1), EC 2.4.2.2
   Cytosine + Alpha-D-Ribose 1-phosphate ⇌ Cytidine + Phosphate  (cytosol)
   Genes: k141_172_47

5. ITP:cytidine 5'-phosphotransferase (ITCY), EC 2.7.1.48
   Cytidine + ITP → CMP + H+ + IDP  (cytosol)
   Genes: k141_253_26

6. Pyruvate kinase(5) (PYK5), EC 2.7.1.40
   H+ + IDP + Phosphoenolpyruvate → ITP + Pyruvate  (cytosol)
   Genes: k141_202_122 or k141_265_59

7. Uridine kinase (ITP:Uridine) (URIK3), EC 2.7.1.48
   ITP + Uridine → H+ + IDP + UMP  (cytosol)
   Genes: k141_253_26

8. RNTR3_2
   CTP + Reduced FMN → DCTP + FMN C17H19N4O9P + H2O  (cytosol)
   Genes: k141_79_33

Genes: k141_253_25, k141_92_10, k141_253_26, k141_202_122, k141_265_59, k141_172_47, k141_79_33